One subsystem of KBase model GCF_000023285.1, a genome-scale metabolic model of Capnocytophaga ochracea DSM 7271: 51 reactions and 9 genes.
The model file names no subsystems; reactions are grouped by the subsystem or pathway that their identifiers have in BiGG, VMH, KEGG or MetaCyc, so a group may be only a fragment of its pathway.

- H+ + Myristoyl-ACP + 1-tetradecanoyl-sn-glycerol 3-phosphate => ACP + 1,2-ditetradecanoyl-sn-glycerol 3-phosphate in the cytosol. 1-tetradecanoyl-sn-glycerol 3-phosphate O-acyltransferase (n-C14:0) (EC 2.3.1.51), encoded by COCH_RS01995.
- CTP + 1,2-ditetradecanoyl-sn-glycerol 3-phosphate <=> PPi + H+ + CDP-1,2-ditetradecanoylglycerol in the cytosol. CDP-diacylglycerol synthetase (n-C14:0) (EC 2.7.7.41), encoded by COCH_RS08135 and COCH_RS07960.
- L-Serine + CDP-1,2-ditetradecanoylglycerol => CMP + 2 H+ + phosphatidylserine ditetradecanoyl in the cytosol. Phosphatidylserine syntase (n-C14:0) (EC 2.7.8.8), encoded by COCH_RS10635.
- 2 H+ + phosphatidylserine ditetradecanoyl <=> CO2 + phosphatidylethanolamine ditetradecanoyl in the cytosol. Phosphatidylserine decarboxylase (n-C14:0) (EC 4.1.1.65), encoded by COCH_RS10085.
- Glycerol-3-phosphate + CDP-1,2-ditetradecanoylglycerol <=> CMP + Phosphatidylglycerophosphate ditetradecanoyl in the cytosol. Phosphatidylglycerol synthase (n-C14:0) (EC 2.7.8.5), encoded by COCH_RS07965.
- ATP + 1,2-Diacyl-sn-glycerol ditetradecanoyl <=> ADP + 1,2-ditetradecanoyl-sn-glycerol 3-phosphate in the cytosol. diacylglycerol kinase (n-C14:0) (EC 2.7.1.107), encoded by COCH_RS09215.
- ATP + 1,2-Diacyl-sn-glycerol ditetradec-7-enoyl <=> ADP + 1,2-ditetradec-7-enoyl-sn-glycerol 3-phosphate in the cytosol. diacylglycerol kinase (n-C14:1) (EC 2.7.1.107), encoded by COCH_RS09215.
- CTP + 1,2-ditetradec-7-enoyl-sn-glycerol 3-phosphate <=> PPi + H+ + CDP-1,2-ditetradec-7-enoylglycerol in the cytosol. CDP-diacylglycerol synthetase (n-C14:1) (EC 2.7.7.41), encoded by COCH_RS08135 and COCH_RS07960.
- Glycerol-3-phosphate + CDP-1,2-ditetradec-7-enoylglycerol <=> CMP + Phosphatidylglycerophosphate ditetradec-7-enoyl in the cytosol. Phosphatidylglycerol synthase (n-C14:1) (EC 2.7.8.5), encoded by COCH_RS07965.
- L-Serine + CDP-1,2-ditetradec-7-enoylglycerol => CMP + 2 H+ + phosphatidylserine ditetradec-7-enoyl in the cytosol. Phosphatidylserine syntase (n-C14:1) (EC 2.7.8.8), encoded by COCH_RS10635.
- 2 H+ + phosphatidylserine ditetradec-7-enoyl <=> CO2 + phosphatidylethanolamine ditetradec-7-enoyl in the cytosol. Phosphatidylserine decarboxylase (n-C14:1) (EC 4.1.1.65), encoded by COCH_RS10085.
- H2O + Glycerophosphoglycerol => H+ + Glycerol-3-phosphate + Glycerol in the cytosol. Glycerophosphodiester phosphodiesterase (Glycerophosphoglycerol) (EC 3.1.4.46), encoded by COCH_RS06030.
- NADP + Glycerol-3-phosphate <=> NADPH + H+ + Glycerone-phosphate in the cytosol. sn-Glycerol-3-phosphate:NADP+ 2-oxidoreductase (EC 1.1.1.94), encoded by COCH_RS01985.
- NAD + Glycerol-3-phosphate <=> NADH + H+ + Glycerone-phosphate in the cytosol. sn-Glycerol-3-phosphate:NAD+ 2-oxidoreductase (EC 1.1.1.8, 1.1.1.94), encoded by COCH_RS01985.
- Glycerol-3-phosphate + CDP-1,2-dihexadecanoylglycerol <=> CMP + Phosphatidylglycerophosphate dihexadecanoyl in the cytosol. Phosphatidylglycerol synthase (n-C16:0) (EC 2.7.8.5), encoded by COCH_RS07965.
- Glycerol-3-phosphate + CDP-1,2-dioctadec-11-enoylglycerol <=> CMP + Phosphatidylglycerophosphate dioctadec-11-enoyl in the cytosol. Phosphatidylglycerol synthase (n-C18:1) (EC 2.7.8.5), encoded by COCH_RS07965.
- Glycerol-3-phosphate + CDP-1,2-dioctadecanoylglycerol <=> CMP + Phosphatidylglycerophosphate dioctadecanoyl in the cytosol. Phosphatidylglycerol synthase (n-C18:0) (EC 2.7.8.5), encoded by COCH_RS07965.
- Glycerol-3-phosphate + CDP-1,2-didodecanoylglycerol <=> CMP + Phosphatidylglycerophosphate didodecanoyl in the cytosol. Phosphatidylglycerol synthase (n-C12:0) (EC 2.7.8.5), encoded by COCH_RS07965.
- Glycerol-3-phosphate + CDP-1,2-dihexadec-9-enoylglycerol <=> CMP + Phosphatidylglycerophosphate dihexadec-9-enoyl in the cytosol. Phosphatidylglycerol synthase (n-C16:1) (EC 2.7.8.5), encoded by COCH_RS07965.
- H+ + Glycerol-3-phosphate + Octadecanoyl-ACP => ACP + 1-octadecanoyl-sn-glycerol 3-phosphate in the cytosol. glycerol-3-phosphate acyltransferase (C18:0) (EC 2.3.1.15), no gene assigned.
- 2 H+ + Octadecanoyl-ACP + 1-octadecanoyl-sn-glycerol 3-phosphate => ACP + 1,2-dioctadecanoyl-sn-glycerol 3-phosphate in the cytosol. 1-octadecanoyl-sn-glycerol 3-phosphate O-acyltransferase (n-C18:0) (EC 2.3.1.51), encoded by COCH_RS01995.
- CTP + 1,2-dioctadecanoyl-sn-glycerol 3-phosphate <=> PPi + H+ + CDP-1,2-dioctadecanoylglycerol in the cytosol. CDP-diacylglycerol synthetase (n-C18:0) (EC 2.7.7.41), encoded by COCH_RS08135 and COCH_RS07960.
- L-Serine + CDP-1,2-dioctadecanoylglycerol => CMP + 2 H+ + phosphatidylserine dioctadecanoyl in the cytosol. Phosphatidylserine syntase (n-C18:0) (EC 2.7.8.8), encoded by COCH_RS10635.
- 2 H+ + phosphatidylserine dioctadecanoyl <=> CO2 + phosphatidylethanolamine dioctadecanoyl in the cytosol. Phosphatidylserine decarboxylase (n-C18:0) (EC 4.1.1.65), encoded by COCH_RS10085.
- ATP + 1,2-Diacyl-sn-glycerol dioctadecanoyl <=> ADP + 1,2-dioctadecanoyl-sn-glycerol 3-phosphate in the cytosol. diacylglycerol kinase (n-C18:0) (EC 2.7.1.107), encoded by COCH_RS09215.
- 1,2-dioctadecanoyl-sn-glycerol 3-phosphate + Phosphatidylglycerol dioctadecanoyl => H2O + cardiolipin tetraoctadecanoyl in the cytosol. cardiolipin hydrolase (periplasm, n-C18:0), no gene assigned.
- Glycerol + cardiolipin tetraoctadecanoyl => 2 Phosphatidylglycerol dioctadecanoyl in the cytosol. cardiolipin synthase (periplasmic, n-C18:0), no gene assigned.
- H+ + Dodecanoyl-ACP + 1-dodecanoyl-sn-glycerol 3-phosphate => ACP + 1,2-didodecanoyl-sn-glycerol 3-phosphate in the cytosol. 1-tetradecanoyl-sn-glycerol 3-phosphate O-acyltransferase (n-C12:0) (EC 2.3.1.51), encoded by COCH_RS01995.
- CTP + 1,2-didodecanoyl-sn-glycerol 3-phosphate <=> PPi + H+ + CDP-1,2-didodecanoylglycerol in the cytosol. CDP-diacylglycerol synthetase (n-C12:0) (EC 2.7.7.41), encoded by COCH_RS08135 and COCH_RS07960.
- L-Serine + CDP-1,2-didodecanoylglycerol => CMP + 2 H+ + phosphatidylserine didodecanoyl in the cytosol. Phosphatidylserine syntase (n-C12:0) (EC 2.7.8.8), encoded by COCH_RS10635.
- 2 H+ + phosphatidylserine didodecanoyl <=> CO2 + phosphatidylethanolamine didodecanoyl in the cytosol. Phosphatidylserine decarboxylase (n-C12:0) (EC 4.1.1.65), encoded by COCH_RS10085.
- ATP + 1,2-Diacyl-sn-glycerol didodecanoyl <=> ADP + 1,2-didodecanoyl-sn-glycerol 3-phosphate in the cytosol. diacylglycerol kinase (n-C12:0) (EC 2.7.1.107), encoded by COCH_RS09215.
- H2O + Glycerophosphocholine => H+ + Glycerol-3-phosphate + Choline in the cytosol. sn-Glycero-3-phosphocholine glycerophosphohydrolase (EC 3.1.4.2, 3.1.4.46), encoded by COCH_RS06030.
- ATP + 1,2-Diacyl-sn-glycerol dioctadec-11-enoyl <=> ADP + 1,2-dioctadec-11-enoyl-sn-glycerol 3-phosphate in the cytosol. diacylglycerol kinase (n-C18:1) (EC 2.7.1.107), encoded by COCH_RS09215.
- CTP + 1,2-dioctadec-11-enoyl-sn-glycerol 3-phosphate <=> PPi + H+ + CDP-1,2-dioctadec-11-enoylglycerol in the cytosol. CDP-diacylglycerol synthetase (n-C18:1) (EC 2.7.7.41), encoded by COCH_RS08135 and COCH_RS07960.
- L-Serine + CDP-1,2-dioctadec-11-enoylglycerol => CMP + 2 H+ + phosphatidylserine dioctadec-11-enoyl in the cytosol. Phosphatidylserine syntase (n-C18:1) (EC 2.7.8.8), encoded by COCH_RS10635.
- 2 H+ + phosphatidylserine dioctadec-11-enoyl <=> CO2 + phosphatidylethanolamine dioctadec-11-enoyl in the cytosol. Phosphatidylserine decarboxylase (n-C18:1) (EC 4.1.1.65), encoded by COCH_RS10085.
- ATP + 1,2-Diacyl-sn-glycerol dihexadecanoyl <=> ADP + 1,2-dihexadecanoyl-sn-glycerol 3-phosphate in the cytosol. diacylglycerol kinase (n-C16:0) (EC 2.7.1.107), encoded by COCH_RS09215.
- CTP + 1,2-dihexadecanoyl-sn-glycerol 3-phosphate <=> PPi + H+ + CDP-1,2-dihexadecanoylglycerol in the cytosol. CDP-diacylglycerol synthetase (n-C16:0) (EC 2.7.7.41), encoded by COCH_RS08135 and COCH_RS07960.
- L-Serine + CDP-1,2-dihexadecanoylglycerol => CMP + 2 H+ + phosphatidylserine dihexadecanoyl in the cytosol. Phosphatidylserine syntase (n-C16:0) (EC 2.7.8.8), encoded by COCH_RS10635.
- 2 H+ + phosphatidylserine dihexadecanoyl <=> CO2 + phosphatidylethanolamine dihexadecanoyl in the cytosol. Phosphatidylserine decarboxylase (n-C16:0) (EC 4.1.1.65), encoded by COCH_RS10085.
- H+ + Palmitoyl-ACP + 1-hexadecanoyl-sn-glycerol 3-phosphate => ACP + 1,2-dihexadecanoyl-sn-glycerol 3-phosphate in the cytosol. 1-hexadecanoyl-sn-glycerol 3-phosphate O-acyltransferase (n-C16:0) (EC 2.3.1.51), encoded by COCH_RS01995.
- H+ + Tetradecenoyl-ACP + 1-tetradec-7-enoyl-sn-glycerol 3-phosphate => ACP + 1,2-ditetradec-7-enoyl-sn-glycerol 3-phosphate in the cytosol. 1-tetradec-7-enoyl-sn-glycerol 3-phosphate O-acyltransferase (n-C14:1) (EC 2.3.1.51), encoded by COCH_RS01995.
- H+ + Octadecenoyl-ACP + 1-octadec-11-enoyl-sn-glycerol 3-phosphate => ACP + 1,2-dioctadec-11-enoyl-sn-glycerol 3-phosphate in the cytosol. 1-octadec-7-enoyl-sn-glycerol 3-phosphate O-acyltransferase (n-C18:1) (EC 2.3.1.51), encoded by COCH_RS01995.
- H2O + Glycerophosphoethanolamine => H+ + Glycerol-3-phosphate + Aminoethanol in the cytosol. sn-Glycero-3-phosphoethanolamine glycerophosphohydrolase (EC 3.1.4.2, 3.1.4.46), encoded by COCH_RS06030.
- Aminoethanol => NH3 + Acetaldehyde in the cytosol. ethanolamine ammonia-lyase (acetaldehyde-forming) (EC 4.3.1.7), no gene assigned.
- H+ + Hexadecenoyl-ACP + 1-hexadec-9-enoyl-sn-glycerol 3-phosphate => ACP + 1,2-dihexadec-9-enoyl-sn-glycerol 3-phosphate in the cytosol. 1-hexadec-7-enoyl-sn-glycerol 3-phosphate O-acyltransferase (n-C16:1) (EC 2.3.1.51), encoded by COCH_RS01995.
- CTP + 1,2-dihexadec-9-enoyl-sn-glycerol 3-phosphate <=> PPi + H+ + CDP-1,2-dihexadec-9-enoylglycerol in the cytosol. CDP-diacylglycerol synthetase (n-C16:1) (EC 2.7.7.41), encoded by COCH_RS08135 and COCH_RS07960.
- L-Serine + CDP-1,2-dihexadec-9-enoylglycerol => CMP + 2 H+ + phosphatidylserine dihexadec-9-enoyl in the cytosol. Phosphatidylserine syntase (n-C16:1) (EC 2.7.8.8), encoded by COCH_RS10635.
- 2 H+ + phosphatidylserine dihexadec-9-enoyl <=> CO2 + phosphatidylethanolamine dihexadec-9enoyl in the cytosol. Phosphatidylserine decarboxylase (n-C16:1) (EC 4.1.1.65), encoded by COCH_RS10085.
- ATP + 1,2-Diacyl-sn-glycerol dihexadec-9-enoyl <=> ADP + 1,2-dihexadec-9-enoyl-sn-glycerol 3-phosphate in the cytosol. diacylglycerol kinase (n-C16:1) (EC 2.7.1.107), encoded by COCH_RS09215.

Genes: COCH_RS01995, COCH_RS09215, COCH_RS08135, COCH_RS07960, COCH_RS10635, COCH_RS06030, COCH_RS10085, COCH_RS01985, COCH_RS07965

Subsystem: Glycerophospholipid metabolism